Generated from BioCyc Pathway/Genome Database (SystemsBioinformatics/pub-data): PWY-3941, PWY-7574
Organism: Pseudomonas putida KT2440
3 reactions and 1 gene.

reaction | equation | compartment | EC | gene rule | PMID
RXN-6383: 3-Hydroxypropionyl-CoA hydro-lyase | 3-hydroxypropanoyl-CoA <-> acryloyl-CoA + H2O | CCO-CYTOSOL | 4.2.1.116 | - | -
RXN-6384: rxn02261 | 3-hydroxypropanoyl-CoA + H2O -> 3-hydroxypropanoate + CoA + H+ | CCO-CYTOSOL | 3.1.2.4 | PP_1412 | -
_3-HYDROXYPROPIONATE-DEHYDROGENASE-RXN: 3-HYDROXYPROPIONATE-DEHYDROGENASE-RXN | 3-hydroxypropanoate + NAD+ -> 3-oxopropanoate + NADH + H+ | CCO-CYTOSOL | 1.1.1.59 | - | -